585528.15 (emmamglass/bacterialvaginosis_interactions): Nitrogen metabolism
Organism: Gardnerella vaginalis ATCC 14018 = JCM 11026
3 reactions and 5 genes.
The model file names no subsystems; reactions are grouped by the subsystem or pathway that their identifiers have in BiGG, VMH, KEGG or MetaCyc, so a group may be only a fragment of its pathway.
Gene identifiers with a prefix, such as mah:MEALZ_2286, appear to be sequence matches in KEGG and can belong to other species.

1. ammonium-hydroxide:NADP+ oxidoreductase, EC 1.7.1.4
   Nitrite + 3 NADH + 4 H+ → NH4OH + H2O + 3 NAD  (cytosol)
   Genes: mah:MEALZ_2286

2. ATP:carbamate phosphotransferase, EC 2.7.2.2
   Carbamate + ATP ⇌ ADP + Carbamoylphosphate  (cytosol)
   Genes: gvg:HMPREF0421_20758 or haxi:HAALTHF_04080n or gvg:HMPREF0421_20757

3. reduced ferredoxin:dinitrogen oxidoreductase (ATP-hydrolysing), EC 1.18.6.1
   N2 + 16 H2O + 16 ATP + 8 Reducedferredoxin ⇌ H2 + 16 ADP + 16 Phosphate + 2 NH3 + 6 H+ + 8 Oxidizedferredoxin  (cytosol)
   Genes: cyp:PCC8801_1785

Genes: mah:MEALZ_2286, gvg:HMPREF0421_20758, haxi:HAALTHF_04080n, gvg:HMPREF0421_20757, cyp:PCC8801_1785